One subsystem of ecModel (SysBioChalmers/EnzymeConstrained_humanModels), a genome-scale metabolic model of Homo sapiens: 3225 reactions and 348 genes (part 1 of 16).
The model file names no subsystems; reactions are grouped by the subsystem or pathway that their identifiers have in BiGG, VMH, KEGG or MetaCyc, so a group may be only a fragment of its pathway.

- ATP [endoplasmic reticulum] + bilirubin-bisglucuronoside [endoplasmic reticulum] + H2O [endoplasmic reticulum] => ADP [endoplasmic reticulum] + bilirubin-bisglucuronoside [extracellular] + Pi [endoplasmic reticulum]. HMR_1895, encoded by ABCC2 or ABCC1.
- bilirubin-bisglucuronoside [extracellular] + GSH [cytosol] + HCO3- [cytosol] => bilirubin-bisglucuronoside [cytosol] + GSH [extracellular] + HCO3- [extracellular]. HMR_6104, encoded by SLCO1B1.
- ATP [cytosol] + bilirubin-bisglucuronoside [cytosol] + H2O [cytosol] => ADP [cytosol] + bilirubin-bisglucuronoside [extracellular] + H+ [cytosol] + Pi [cytosol]. Bilirubin Beta-Diglucuronide Transport Mdr, encoded by ABCC2 or ABCC1 or ABCC3.
- bilirubin-bisglucuronoside [extracellular] + glutathionyl-leukotriene C4 [cytosol] + HCO3- [cytosol] => bilirubin-bisglucuronoside [cytosol] + glutathionyl-leukotriene C4 [extracellular] + HCO3- [extracellular]. HMR_6136, encoded by SLCO1B1.
- bilirubin-bisglucuronoside [cytosol] + GSH [extracellular] + HCO3- [extracellular] => bilirubin-bisglucuronoside [extracellular] + GSH [cytosol] + HCO3- [cytosol]. (reversible), encoded by SLCO1B1.
- bilirubin-bisglucuronoside [extracellular] + HCO3- [cytosol] + S-glutathionyl-2-4-dinitrobenzene [cytosol] => bilirubin-bisglucuronoside [cytosol] + HCO3- [extracellular] + S-glutathionyl-2-4-dinitrobenzene [extracellular]. HMR_6137, encoded by SLCO1B1.
- bilirubin-bisglucuronoside [cytosol] + glutathionyl-leukotriene C4 [extracellular] + HCO3- [extracellular] => bilirubin-bisglucuronoside [extracellular] + glutathionyl-leukotriene C4 [cytosol] + HCO3- [cytosol]. (reversible), encoded by SLCO1B1.
- bilirubin-bisglucuronoside [extracellular] + HCO3- [cytosol] + S-glutathionyl-ethacrynic acid [cytosol] => bilirubin-bisglucuronoside [cytosol] + HCO3- [extracellular] + S-glutathionyl-ethacrynic acid [extracellular]. HMR_6138, encoded by SLCO1B1.
- bilirubin-bisglucuronoside [cytosol] + HCO3- [extracellular] + S-glutathionyl-2-4-dinitrobenzene [extracellular] => bilirubin-bisglucuronoside [extracellular] + HCO3- [cytosol] + S-glutathionyl-2-4-dinitrobenzene [cytosol]. (reversible), encoded by SLCO1B1.
- bilirubin-bisglucuronoside [extracellular] + HCO3- [cytosol] => bilirubin-bisglucuronoside [cytosol] + HCO3- [extracellular]. HMR_8631, encoded by SLCO1B1.
- bilirubin-bisglucuronoside [cytosol] + HCO3- [extracellular] + S-glutathionyl-ethacrynic acid [extracellular] => bilirubin-bisglucuronoside [extracellular] + HCO3- [cytosol] + S-glutathionyl-ethacrynic acid [cytosol]. (reversible), encoded by SLCO1B1.
- HCO3- [cytosol] + taurocholate [extracellular] => HCO3- [extracellular] + taurocholate [cytosol]. HMR_1878, encoded by SLCO1A2 or SLCO4A1 or SLCO1B3 or SLCO1B1.
- 20-hydroxy-arachidonate [cytosol] + glutathionyl-leukotriene C4 [extracellular] + HCO3- [extracellular] => 20-hydroxy-arachidonate [extracellular] + glutathionyl-leukotriene C4 [cytosol] + HCO3- [cytosol]. HMR_6142, encoded by SLCO1B1.
- 20-hydroxy-arachidonate [extracellular] + glutathionyl-leukotriene C4 [cytosol] + HCO3- [cytosol] => 20-hydroxy-arachidonate [cytosol] + glutathionyl-leukotriene C4 [extracellular] + HCO3- [extracellular]. (reversible), encoded by SLCO1B1.
- 20-hydroxy-arachidonate [cytosol] + HCO3- [extracellular] + S-glutathionyl-2-4-dinitrobenzene [extracellular] => 20-hydroxy-arachidonate [extracellular] + HCO3- [cytosol] + S-glutathionyl-2-4-dinitrobenzene [cytosol]. HMR_6143, encoded by SLCO1B1.
- 20-hydroxy-arachidonate [extracellular] + HCO3- [cytosol] + S-glutathionyl-2-4-dinitrobenzene [cytosol] => 20-hydroxy-arachidonate [cytosol] + HCO3- [extracellular] + S-glutathionyl-2-4-dinitrobenzene [extracellular]. (reversible), encoded by SLCO1B1.
- 20-hydroxy-arachidonate [cytosol] + HCO3- [extracellular] + S-glutathionyl-ethacrynic acid [extracellular] => 20-hydroxy-arachidonate [extracellular] + HCO3- [cytosol] + S-glutathionyl-ethacrynic acid [cytosol]. HMR_6144, encoded by SLCO1B1.
- 20-hydroxy-arachidonate [extracellular] + HCO3- [cytosol] + S-glutathionyl-ethacrynic acid [cytosol] => 20-hydroxy-arachidonate [cytosol] + HCO3- [extracellular] + S-glutathionyl-ethacrynic acid [extracellular]. (reversible), encoded by SLCO1B1.
- 20-hydroxy-arachidonate [cytosol] + GSH [extracellular] + HCO3- [extracellular] => 20-hydroxy-arachidonate [extracellular] + GSH [cytosol] + HCO3- [cytosol]. HMR_6220, encoded by SLCO2A1.
- 20-hydroxy-arachidonate [extracellular] + GSH [cytosol] + HCO3- [cytosol] => 20-hydroxy-arachidonate [cytosol] + GSH [extracellular] + HCO3- [extracellular]. (reversible), encoded by SLCO2A1.
- GSH [extracellular] + HCO3- [extracellular] + lithocholate [cytosol] => GSH [cytosol] + HCO3- [cytosol] + lithocholate [extracellular]. (reversible), encoded by SLCO1A2.
- ATP [cytosol] + GSH [cytosol] + H2O [cytosol] => ADP [cytosol] + GSH [extracellular] + Pi [cytosol]. HMR_5442, encoded by ABCC5.
- GSH [extracellular] + HCO3- [extracellular] + taurolithocholate [cytosol] => GSH [cytosol] + HCO3- [cytosol] + taurolithocholate [extracellular]. (reversible), encoded by SLCO1A2.
- GSH [cytosol] + HCO3- [cytosol] + lithocholate [extracellular] => GSH [extracellular] + HCO3- [extracellular] + lithocholate [cytosol]. HMR_6060, encoded by SLCO1A2.
- glycolithocholate [cytosol] + GSH [extracellular] + HCO3- [extracellular] => glycolithocholate [extracellular] + GSH [cytosol] + HCO3- [cytosol]. (reversible), encoded by SLCO1A2.
- glycolithocholate [extracellular] + 2 Na+ [extracellular] => glycolithocholate [cytosol] + 2 Na+ [cytosol]. HMR_5436, encoded by SLC10A1.
- glutathionyl-leukotriene C4 [extracellular] + glycolithocholate [cytosol] + HCO3- [extracellular] => glutathionyl-leukotriene C4 [cytosol] + glycolithocholate [extracellular] + HCO3- [cytosol]. (reversible), encoded by SLCO1A2.
- glutathionyl-leukotriene C4 [cytosol] + HCO3- [cytosol] + noradrenaline [extracellular] => glutathionyl-leukotriene C4 [extracellular] + HCO3- [extracellular] + noradrenaline [cytosol]. HMR_1898, encoded by SLC7A9 or SLCO1A2 or SLCO1B3.
- glutathionyl-leukotriene C4 [extracellular] + HCO3- [extracellular] + histamine [cytosol] => glutathionyl-leukotriene C4 [cytosol] + HCO3- [cytosol] + histamine [extracellular]. Resistance-Nodulation-Cell Division (Rnd) Tcdb:2.A.60.1.14, encoded by SLCO1A2.
- glutathionyl-leukotriene C4 [cytosol] + HCO3- [cytosol] + serotonin [extracellular] => glutathionyl-leukotriene C4 [extracellular] + HCO3- [extracellular] + serotonin [cytosol]. HMR_1901, encoded by SLC7A9 or SLCO1A2 or SLCO1B3.
- glutathionyl-leukotriene C4 [extracellular] + HCO3- [extracellular] + noradrenaline [cytosol] => glutathionyl-leukotriene C4 [cytosol] + HCO3- [cytosol] + noradrenaline [extracellular]. Resistance-Nodulation-Cell Division (Rnd) Tcdb:2.A.60.1.14, encoded by SLCO1A2.
- acetylcholine [extracellular] + glutathionyl-leukotriene C4 [cytosol] + HCO3- [cytosol] => acetylcholine [cytosol] + glutathionyl-leukotriene C4 [extracellular] + HCO3- [extracellular]. HMR_1904, encoded by SLC7A9 or SLCO1A2 or SLCO1B3.
- acetylcholine [cytosol] => acetylcholine [extracellular]. HMR_6245, encoded by SLC22A3 or SLC22A1.
- acetylcholine [extracellular] + HCO3- [cytosol] + S-glutathionyl-2-4-dinitrobenzene [cytosol] => acetylcholine [cytosol] + HCO3- [extracellular] + S-glutathionyl-2-4-dinitrobenzene [extracellular]. HMR_1905, encoded by SLC7A9 or SLCO1A2 or SLCO1B3.
- 3 acetylcholine [cytosol] + 2 ATP [cytosol] + 2 H2O [cytosol] => 3 acetylcholine [extracellular] + 2 ADP [cytosol] + 2 Pi [cytosol]. HMR_7681, encoded by SLC18A3.
- acetylcholine [extracellular] + HCO3- [cytosol] + S-glutathionyl-ethacrynic acid [cytosol] => acetylcholine [cytosol] + HCO3- [extracellular] + S-glutathionyl-ethacrynic acid [extracellular]. HMR_1906, encoded by SLC7A9 or SLCO1A2 or SLCO1B3.
- acetylcholine [cytosol] + ATP [cytosol] + H2O [cytosol] => acetylcholine [extracellular] + ADP [cytosol] + H+ [cytosol] + Pi [cytosol]. Acetylcholine Secretion via Secretory Vesicle (ATP Driven), encoded by SLC18A3.
- acetylcholine [extracellular] + GSH [cytosol] + HCO3- [cytosol] => acetylcholine [cytosol] + GSH [extracellular] + HCO3- [extracellular]. HMR_6216, encoded by SLCO1A2.
- acetylcholine [cytosol] + glutathionyl-leukotriene C4 [extracellular] + HCO3- [extracellular] => acetylcholine [extracellular] + glutathionyl-leukotriene C4 [cytosol] + HCO3- [cytosol]. Resistance-Nodulation-Cell Division (Rnd) Tcdb:2.A.60.1.14, encoded by SLCO1A2.
- acetylcholine [extracellular] => acetylcholine [cytosol]. Major Facilitator (Mfs) Tcdb:2.A.1.19.1, encoded by SLC22A1.
- acetylcholine [cytosol] + HCO3- [extracellular] + S-glutathionyl-2-4-dinitrobenzene [extracellular] => acetylcholine [extracellular] + HCO3- [cytosol] + S-glutathionyl-2-4-dinitrobenzene [cytosol]. Resistance-Nodulation-Cell Division (Rnd) Tcdb:2.A.60.1.14, encoded by SLCO1A2.
- acetylcholine [extracellular] => acetylcholine [cytosol]. (reversible), encoded by SLC22A3 or SLC22A1.
- acetylcholine [cytosol] + HCO3- [extracellular] + S-glutathionyl-ethacrynic acid [extracellular] => acetylcholine [extracellular] + HCO3- [cytosol] + S-glutathionyl-ethacrynic acid [cytosol]. Resistance-Nodulation-Cell Division (Rnd) Tcdb:2.A.60.1.14, encoded by SLCO1A2.
- HCO3- [cytosol] + noradrenaline [extracellular] + S-glutathionyl-2-4-dinitrobenzene [cytosol] => HCO3- [extracellular] + noradrenaline [cytosol] + S-glutathionyl-2-4-dinitrobenzene [extracellular]. HMR_1899, encoded by SLC7A9 or SLCO1A2 or SLCO1B3.
- 2 HCO3- [extracellular] + Na+ [extracellular] => 2 HCO3- [cytosol] + Na+ [cytosol]. Bicarbonate Transport (Na/Hco3 1:2 Symport), encoded by SLC4A4 or SLC4A5.
- HCO3- [cytosol] + noradrenaline [extracellular] + S-glutathionyl-ethacrynic acid [cytosol] => HCO3- [extracellular] + noradrenaline [cytosol] + S-glutathionyl-ethacrynic acid [extracellular]. HMR_1900, encoded by SLC7A9 or SLCO1A2 or SLCO1B3.
- chloride [cytosol] + HCO3- [extracellular] => chloride [extracellular] + HCO3- [cytosol]. Bicarbonate Transport (Cl-/Hco3- Exchange), encoded by SLC4A1 or SLC4A9 or SLC4A3 or SLC4A2.
- 2 chloride [extracellular] + K+ [extracellular] + Na+ [extracellular] => 2 chloride [cytosol] + K+ [cytosol] + Na+ [cytosol]. HMR_4956, encoded by SLC12A2 or SLC12A1.
- chloride [cytosol] + K+ [cytosol] => chloride [extracellular] + K+ [extracellular]. HMR_5990, encoded by SLC12A7 or SLC12A4 or SLC12A5 or SLC12A6.
- chloride [extracellular] + 2 Na+ [extracellular] + taurine [extracellular] => chloride [cytosol] + 2 Na+ [cytosol] + taurine [cytosol]. HMR_5454, encoded by SLC6A6.
- chloride [cytosol] + H+ [cytosol] + HCO3- [extracellular] + Na+ [extracellular] => chloride [extracellular] + H+ [extracellular] + HCO3- [cytosol] + Na+ [cytosol]. Bicarbonate Transport (HCl/ (Hcl/NaHCO3 Exchange), encoded by SLC4A8.
- chloride [extracellular] + glycine [extracellular] + 2 Na+ [extracellular] => chloride [cytosol] + glycine [cytosol] + 2 Na+ [cytosol]. HMR_5455, encoded by SLC6A9.
- chloride [cytosol] + 2 sulfate [extracellular] => chloride [extracellular] + 2 sulfate [cytosol]. Sulfate Transport via Chloride Antiport (2:1) (EC 3.2.1.18), encoded by SLC26A6.
- chloride [extracellular] + glycine [extracellular] + 3 Na+ [extracellular] => chloride [cytosol] + glycine [cytosol] + 3 Na+ [cytosol]. HMR_5457, encoded by SLC6A5.
- chloride [cytosol] + 3 Na+ [cytosol] + 2-methylbutyrylglycine [cytosol] => chloride [extracellular] + 3 Na+ [extracellular] + 2-methylbutyrylglycine [extracellular]. 2-Methylbutyrylglycine Transport, Extracellular, encoded by SLC6A5.
- chloride [extracellular] + 3 Na+ [extracellular] + 2-methylbutyrylglycine [extracellular] => chloride [cytosol] + 3 Na+ [cytosol] + 2-methylbutyrylglycine [cytosol]. 2-Methylbutyrylglycine Transport, Extracellular (reversible), encoded by SLC6A5.
- chloride [cytosol] + 3 Na+ [cytosol] + 3-methylcrotonoylglycine [cytosol] => chloride [extracellular] + 3 Na+ [extracellular] + 3-methylcrotonoylglycine [extracellular]. 3-Methyl-Crotonyl-Glycine Transport, Extracellular, encoded by SLC6A5.
- chloride [extracellular] + 3 Na+ [extracellular] + 3-methylcrotonoylglycine [extracellular] => chloride [cytosol] + 3 Na+ [cytosol] + 3-methylcrotonoylglycine [cytosol]. 3-Methyl-Crotonyl-Glycine Transport, Extracellular (reversible), encoded by SLC6A5.
- chloride [cytosol] + 3 Na+ [cytosol] + isovalerylglycine [cytosol] => chloride [extracellular] + 3 Na+ [extracellular] + isovalerylglycine [extracellular]. Isovalerylglycine Transport, Extracellular, encoded by SLC6A5.
- chloride [extracellular] => chloride [cytosol]. HMR_6058, encoded by SLC26A7 or SLC26A9.
- chloride [cytosol] + K+ [cytosol] => chloride [extracellular] + K+ [extracellular]. K+-Cl- Symport (reversible), encoded by SLC12A7 or SLC12A4 or SLC12A5 or SLC12A6.
- chloride [extracellular] + Na+ [extracellular] => chloride [cytosol] + Na+ [cytosol]. HMR_6524, encoded by SLC12A3.
- betaine [cytosol] + chloride [cytosol] + Na+ [cytosol] => betaine [extracellular] + chloride [extracellular] + Na+ [extracellular]. Betaine Transport by Bgt (reversible), encoded by SLC6A12.
- betaine [extracellular] + 2 Na+ [extracellular] => betaine [cytosol] + 2 Na+ [cytosol]. HMR_8889, encoded by SLC6A12.
- betaine [extracellular] + 2 chloride [extracellular] + 3 Na+ [extracellular] => betaine [cytosol] + 2 chloride [cytosol] + 3 Na+ [cytosol]. HMR 9603, encoded by SLC6A12.
- 4-aminobutyrate [cytosol] + chloride [cytosol] + Na+ [cytosol] => 4-aminobutyrate [extracellular] + chloride [extracellular] + Na+ [extracellular]. GABA Transport by Bgt (reversible), encoded by SLC6A12.
- 4-aminobutyrate [extracellular] + 2 Na+ [extracellular] => 4-aminobutyrate [cytosol] + 2 Na+ [cytosol]. HMR_4691, encoded by SLC6A13 or SLC6A12 or SLC6A11 or SLC6A1.
- 3 4-aminobutyrate [cytosol] + ATP [cytosol] + H2O [cytosol] => 3 4-aminobutyrate [extracellular] + ADP [cytosol] + Pi [cytosol]. HMR_7738, encoded by SLC32A1.
- 4-aminobutyrate [extracellular] + H+ [extracellular] => 4-aminobutyrate [cytosol] + H+ [cytosol]. HMR_8354, encoded by SLC36A1.
- 4-aminobutyrate [cytosol] + ATP [cytosol] + H2O [cytosol] => 4-aminobutyrate [extracellular] + ADP [cytosol] + H+ [cytosol] + Pi [cytosol]. GABA Secretion via Secretory Vesicle (ATP Driven), encoded by SLC32A1.
- 4-aminobutyrate [extracellular] + 2 chloride [extracellular] + 3 Na+ [extracellular] => 4-aminobutyrate [cytosol] + 2 chloride [cytosol] + 3 Na+ [cytosol]. HMR 9604, encoded by SLC6A12.
- chloride [cytosol] + 0.00126263 prot_P13569 [extracellular] => chloride [extracellular]. Chloride Transport by Cftr (No1), encoded by CFTR.
- chloride [extracellular] + HCO3- [cytosol] => chloride [cytosol] + HCO3- [extracellular]. HMR_6525, encoded by SLC4A1 or CELSR3 or SLC26A4 or SLC26A3 or SLC4A9 or SLC4A3 or SLC4A2.
- HCO3- [extracellular] + 2 Na+ [extracellular] => HCO3- [cytosol] + 2 Na+ [cytosol]. Anion Exchanger (Ae) Tcdb:2.A.31.2.8 (EC 2.3.1.86), encoded by SLC4A5.
- HCO3- [cytosol] + serotonin [extracellular] + S-glutathionyl-2-4-dinitrobenzene [cytosol] => HCO3- [extracellular] + serotonin [cytosol] + S-glutathionyl-2-4-dinitrobenzene [extracellular]. HMR_1902, encoded by SLC7A9 or SLCO1A2 or SLCO1B3.
- HCO3- [extracellular] + histamine [cytosol] + S-glutathionyl-2-4-dinitrobenzene [extracellular] => HCO3- [cytosol] + histamine [extracellular] + S-glutathionyl-2-4-dinitrobenzene [cytosol]. Resistance-Nodulation-Cell Division (Rnd) Tcdb:2.A.60.1.14, encoded by SLCO1A2.
- HCO3- [cytosol] + serotonin [extracellular] + S-glutathionyl-ethacrynic acid [cytosol] => HCO3- [extracellular] + serotonin [cytosol] + S-glutathionyl-ethacrynic acid [extracellular]. HMR_1903, encoded by SLC7A9 or SLCO1A2 or SLCO1B3.
- HCO3- [extracellular] + histamine [cytosol] + S-glutathionyl-ethacrynic acid [extracellular] => HCO3- [cytosol] + histamine [extracellular] + S-glutathionyl-ethacrynic acid [cytosol]. Resistance-Nodulation-Cell Division (Rnd) Tcdb:2.A.60.1.14, encoded by SLCO1A2.
- dopamine [extracellular] + glutathionyl-leukotriene C4 [cytosol] + HCO3- [cytosol] => dopamine [cytosol] + glutathionyl-leukotriene C4 [extracellular] + HCO3- [extracellular]. HMR_1907, encoded by SLC7A9 or SLCO1A2 or SLCO1B3.
- dopamine [cytosol] => dopamine [extracellular]. HMR_6732, encoded by SLC22A3 or SLC29A4 or SLC22A1.
- dopamine [extracellular] + HCO3- [cytosol] + S-glutathionyl-2-4-dinitrobenzene [cytosol] => dopamine [cytosol] + HCO3- [extracellular] + S-glutathionyl-2-4-dinitrobenzene [extracellular]. HMR_1908, encoded by SLC7A9 or SLCO1A2 or SLCO1B3.
- 2 ATP [cytosol] + 3 dopamine [cytosol] + 2 H2O [cytosol] => 2 ADP [cytosol] + 3 dopamine [extracellular] + 2 Pi [cytosol]. HMR_7636, encoded by SLC18A1 or SLC18A2.
- dopamine [extracellular] + HCO3- [cytosol] + S-glutathionyl-ethacrynic acid [cytosol] => dopamine [cytosol] + HCO3- [extracellular] + S-glutathionyl-ethacrynic acid [extracellular]. HMR_1909, encoded by SLC7A9 or SLCO1A2 or SLCO1B3.
- ATP [cytosol] + dopamine [cytosol] + H2O [cytosol] => ADP [cytosol] + dopamine [extracellular] + H+ [cytosol] + Pi [cytosol]. Secretion of Dopamine via Secretory Vesicle (ATP Driven) (EC 2.1.1.6), encoded by SLC18A1 or SLC18A2.
- dopamine [extracellular] + GSH [cytosol] + HCO3- [cytosol] => dopamine [cytosol] + GSH [extracellular] + HCO3- [extracellular]. HMR_6217, encoded by SLCO1A2.
- dopamine [cytosol] + glutathionyl-leukotriene C4 [extracellular] + HCO3- [extracellular] => dopamine [extracellular] + glutathionyl-leukotriene C4 [cytosol] + HCO3- [cytosol]. Resistance-Nodulation-Cell Division (Rnd) Tcdb:2.A.60.1.14, encoded by SLCO1A2.
- dopamine [extracellular] + 2 Na+ [extracellular] => dopamine [cytosol] + 2 Na+ [cytosol]. HMR_6733, encoded by SLC6A2 or SLC6A3.
- dopamine [cytosol] + HCO3- [extracellular] + S-glutathionyl-2-4-dinitrobenzene [extracellular] => dopamine [extracellular] + HCO3- [cytosol] + S-glutathionyl-2-4-dinitrobenzene [cytosol]. Resistance-Nodulation-Cell Division (Rnd) Tcdb:2.A.60.1.14, encoded by SLCO1A2.
- dopamine [extracellular] + Na+ [extracellular] => dopamine [cytosol] + Na+ [cytosol]. HMR 9614, encoded by SLC6A3.
- dopamine [cytosol] + HCO3- [extracellular] + S-glutathionyl-ethacrynic acid [extracellular] => dopamine [extracellular] + HCO3- [cytosol] + S-glutathionyl-ethacrynic acid [cytosol]. Resistance-Nodulation-Cell Division (Rnd) Tcdb:2.A.60.1.14, encoded by SLCO1A2.
- dopamine [extracellular] => dopamine [cytosol]. Transport of Dopamine via Uniport (EC 1.14.18.1), encoded by SLC22A3 or SLC22A5.
- dopamine [cytosol] + glutathionyl-leukotriene C4 [extracellular] + HCO3- [extracellular] => dopamine [extracellular] + glutathionyl-leukotriene C4 [cytosol] + HCO3- [cytosol]. (reversible), encoded by SLC7A9 or SLCO1A2 or SLCO1B3.
- dopamine [extracellular] + H+ [extracellular] => dopamine [cytosol] + H+ [cytosol]. Dopa Transport by Ent4, encoded by SLC29A4.
- dopamine [cytosol] + HCO3- [extracellular] + S-glutathionyl-2-4-dinitrobenzene [extracellular] => dopamine [extracellular] + HCO3- [cytosol] + S-glutathionyl-2-4-dinitrobenzene [cytosol]. (reversible), encoded by SLC7A9 or SLCO1A2 or SLCO1B3.
- dopamine [extracellular] => dopamine [cytosol]. (reversible), encoded by SLC22A3 or SLC29A4 or SLC22A1.
- dopamine [cytosol] + HCO3- [extracellular] + S-glutathionyl-ethacrynic acid [extracellular] => dopamine [extracellular] + HCO3- [cytosol] + S-glutathionyl-ethacrynic acid [cytosol]. (reversible), encoded by SLC7A9 or SLCO1A2 or SLCO1B3.
- HCO3- [cytosol] + sulfate [extracellular] => HCO3- [extracellular] + sulfate [cytosol]. HMR_1914, encoded by SLC26A1.
- HCO3- [extracellular] + noradrenaline [cytosol] + S-glutathionyl-2-4-dinitrobenzene [extracellular] => HCO3- [cytosol] + noradrenaline [extracellular] + S-glutathionyl-2-4-dinitrobenzene [cytosol]. Resistance-Nodulation-Cell Division (Rnd) Tcdb:2.A.60.1.14, encoded by SLCO1A2.
- 2 HCO3- [cytosol] + sulfate [extracellular] => 2 HCO3- [extracellular] + sulfate [cytosol]. HMR_4946, encoded by SLC26A3 or SLC26A1 or SLC26A7 or SLC26A2 or SLC26A9 or SLC26A11.
- HCO3- [extracellular] + noradrenaline [cytosol] + S-glutathionyl-ethacrynic acid [extracellular] => HCO3- [cytosol] + noradrenaline [extracellular] + S-glutathionyl-ethacrynic acid [cytosol]. Resistance-Nodulation-Cell Division (Rnd) Tcdb:2.A.60.1.14, encoded by SLCO1A2.
- HCO3- [cytosol] + Na+ [cytosol] => HCO3- [extracellular] + Na+ [extracellular]. HMR_5432, encoded by SLC4A7.
- glutathionyl-leukotriene C4 [extracellular] + HCO3- [extracellular] + serotonin [cytosol] => glutathionyl-leukotriene C4 [cytosol] + HCO3- [cytosol] + serotonin [extracellular]. Resistance-Nodulation-Cell Division (Rnd) Tcdb:2.A.60.1.14, encoded by SLCO1A2.
- ATP [cytosol] + glutathionyl-leukotriene C4 [cytosol] + H2O [cytosol] => ADP [cytosol] + glutathionyl-leukotriene C4 [extracellular] + Pi [cytosol]. HMR_5443, encoded by ABCC5.
- glutathionyl-leukotriene C4 [extracellular] + HCO3- [extracellular] + noradrenaline [cytosol] => glutathionyl-leukotriene C4 [cytosol] + HCO3- [cytosol] + noradrenaline [extracellular]. (reversible), encoded by SLC7A9 or SLCO1A2 or SLCO1B3.
- glutathionyl-leukotriene C4 [cytosol] + HCO3- [cytosol] + lithocholate [extracellular] => glutathionyl-leukotriene C4 [extracellular] + HCO3- [extracellular] + lithocholate [cytosol]. HMR_6068, encoded by SLCO1A2.
- glutathionyl-leukotriene C4 [extracellular] + HCO3- [extracellular] + serotonin [cytosol] => glutathionyl-leukotriene C4 [cytosol] + HCO3- [cytosol] + serotonin [extracellular]. (reversible), encoded by SLC7A9 or SLCO1A2 or SLCO1B3.
- glutathionyl-leukotriene C4 [cytosol] + HCO3- [cytosol] + taurolithocholate [extracellular] => glutathionyl-leukotriene C4 [extracellular] + HCO3- [extracellular] + taurolithocholate [cytosol]. HMR_6071, encoded by SLCO1A2.
- acetylcholine [cytosol] + glutathionyl-leukotriene C4 [extracellular] + HCO3- [extracellular] => acetylcholine [extracellular] + glutathionyl-leukotriene C4 [cytosol] + HCO3- [cytosol]. (reversible), encoded by SLC7A9 or SLCO1A2 or SLCO1B3.
- glutathionyl-leukotriene C4 [cytosol] + glycolithocholate [extracellular] + HCO3- [cytosol] => glutathionyl-leukotriene C4 [extracellular] + glycolithocholate [cytosol] + HCO3- [extracellular]. HMR_6074, encoded by SLCO1A2.
- glutathionyl-leukotriene C4 [extracellular] + HCO3- [extracellular] + lithocholate [cytosol] => glutathionyl-leukotriene C4 [cytosol] + HCO3- [cytosol] + lithocholate [extracellular]. (reversible), encoded by SLCO1A2.
- glutathionyl-leukotriene C4 [cytosol] + HCO3- [cytosol] + ursodeoxycholate [extracellular] => glutathionyl-leukotriene C4 [extracellular] + HCO3- [extracellular] + ursodeoxycholate [cytosol]. HMR_6077, encoded by SLCO1A2.
- glutathionyl-leukotriene C4 [extracellular] + HCO3- [extracellular] + taurolithocholate [cytosol] => glutathionyl-leukotriene C4 [cytosol] + HCO3- [cytosol] + taurolithocholate [extracellular]. (reversible), encoded by SLCO1A2.
- glutathionyl-leukotriene C4 [cytosol] + HCO3- [cytosol] + tauroursodeoxycholate [extracellular] => glutathionyl-leukotriene C4 [extracellular] + HCO3- [extracellular] + tauroursodeoxycholate [cytosol]. HMR_6080, encoded by SLCO1A2.
- glutathionyl-leukotriene C4 [extracellular] + HCO3- [extracellular] + ursodeoxycholate [cytosol] => glutathionyl-leukotriene C4 [cytosol] + HCO3- [cytosol] + ursodeoxycholate [extracellular]. (reversible), encoded by SLCO1A2.
- glutathionyl-leukotriene C4 [cytosol] + glycoursodeoxycholate [extracellular] + HCO3- [cytosol] => glutathionyl-leukotriene C4 [extracellular] + glycoursodeoxycholate [cytosol] + HCO3- [extracellular]. HMR_6083, encoded by SLCO1A2.
- glutathionyl-leukotriene C4 [extracellular] + HCO3- [extracellular] + tauroursodeoxycholate [cytosol] => glutathionyl-leukotriene C4 [cytosol] + HCO3- [cytosol] + tauroursodeoxycholate [extracellular]. (reversible), encoded by SLCO1A2.
- glutathionyl-leukotriene C4 [cytosol] + HCO3- [cytosol] + sulfoglycolithocholate [extracellular] => glutathionyl-leukotriene C4 [extracellular] + HCO3- [extracellular] + sulfoglycolithocholate [cytosol]. HMR_6086, encoded by SLCO1A2.
- glutathionyl-leukotriene C4 [extracellular] + glycoursodeoxycholate [cytosol] + HCO3- [extracellular] => glutathionyl-leukotriene C4 [cytosol] + glycoursodeoxycholate [extracellular] + HCO3- [cytosol]. (reversible), encoded by SLCO1A2.
- glutathionyl-leukotriene C4 [cytosol] + HCO3- [cytosol] + sulfotaurolithocholate [extracellular] => glutathionyl-leukotriene C4 [extracellular] + HCO3- [extracellular] + sulfotaurolithocholate [cytosol]. HMR_6089, encoded by SLCO1A2.
- glutathionyl-leukotriene C4 [extracellular] + HCO3- [extracellular] + sulfoglycolithocholate [cytosol] => glutathionyl-leukotriene C4 [cytosol] + HCO3- [cytosol] + sulfoglycolithocholate [extracellular]. (reversible), encoded by SLCO1A2.
- glutathionyl-leukotriene C4 [cytosol] + HCO3- [cytosol] + sulfochenodeoxycholate [extracellular] => glutathionyl-leukotriene C4 [extracellular] + HCO3- [extracellular] + sulfochenodeoxycholate [cytosol]. HMR_6092, encoded by SLCO1A2.
- glutathionyl-leukotriene C4 [extracellular] + HCO3- [extracellular] + sulfotaurolithocholate [cytosol] => glutathionyl-leukotriene C4 [cytosol] + HCO3- [cytosol] + sulfotaurolithocholate [extracellular]. (reversible), encoded by SLCO1A2.
- bilirubin [extracellular] + glutathionyl-leukotriene C4 [cytosol] + HCO3- [cytosol] => bilirubin [cytosol] + glutathionyl-leukotriene C4 [extracellular] + HCO3- [extracellular]. HMR_6108, encoded by SLCO1A2.
- bilirubin [cytosol] + GSH [extracellular] + HCO3- [extracellular] => bilirubin [extracellular] + GSH [cytosol] + HCO3- [cytosol]. (reversible), encoded by SLCO1A2.
- bilirubin [extracellular] + GSH [cytosol] + HCO3- [cytosol] => bilirubin [cytosol] + GSH [extracellular] + HCO3- [extracellular]. HMR_6095, encoded by SLCO1A2.
- bilirubin [cytosol] + glutathionyl-leukotriene C4 [extracellular] + HCO3- [extracellular] => bilirubin [extracellular] + glutathionyl-leukotriene C4 [cytosol] + HCO3- [cytosol]. (reversible), encoded by SLCO1A2.
- bilirubin [extracellular] + HCO3- [cytosol] + S-glutathionyl-2-4-dinitrobenzene [cytosol] => bilirubin [cytosol] + HCO3- [extracellular] + S-glutathionyl-2-4-dinitrobenzene [extracellular]. HMR_6109, encoded by SLCO1A2.
- bilirubin [cytosol] + HCO3- [extracellular] + S-glutathionyl-2-4-dinitrobenzene [extracellular] => bilirubin [extracellular] + HCO3- [cytosol] + S-glutathionyl-2-4-dinitrobenzene [cytosol]. (reversible), encoded by SLCO1A2.
- bilirubin [extracellular] + HCO3- [cytosol] + S-glutathionyl-ethacrynic acid [cytosol] => bilirubin [cytosol] + HCO3- [extracellular] + S-glutathionyl-ethacrynic acid [extracellular]. HMR_6110, encoded by SLCO1A2.
- bilirubin [cytosol] + HCO3- [extracellular] + S-glutathionyl-ethacrynic acid [extracellular] => bilirubin [extracellular] + HCO3- [cytosol] + S-glutathionyl-ethacrynic acid [cytosol]. (reversible), encoded by SLCO1A2.
- bilirubin [extracellular] + HCO3- [cytosol] => bilirubin [cytosol] + HCO3- [extracellular]. HMR_8635, encoded by SLCO1B1.
- HCO3- [extracellular] + serotonin [cytosol] + S-glutathionyl-2-4-dinitrobenzene [extracellular] => HCO3- [cytosol] + serotonin [extracellular] + S-glutathionyl-2-4-dinitrobenzene [cytosol]. Resistance-Nodulation-Cell Division (Rnd) Tcdb:2.A.60.1.14, encoded by SLCO1A2.
- HCO3- [cytosol] + 2 Na+ [cytosol] => HCO3- [extracellular] + 2 Na+ [extracellular]. HMR_5448, encoded by SLC4A4 or SLC4A5.
- HCO3- [extracellular] + serotonin [cytosol] + S-glutathionyl-ethacrynic acid [extracellular] => HCO3- [cytosol] + serotonin [extracellular] + S-glutathionyl-ethacrynic acid [cytosol]. Resistance-Nodulation-Cell Division (Rnd) Tcdb:2.A.60.1.14, encoded by SLCO1A2.
- GSH [cytosol] + HCO3- [cytosol] + taurolithocholate [extracellular] => GSH [extracellular] + HCO3- [extracellular] + taurolithocholate [cytosol]. HMR_6061, encoded by SLCO1A2.
- GSH [extracellular] + HCO3- [extracellular] + ursodeoxycholate [cytosol] => GSH [cytosol] + HCO3- [cytosol] + ursodeoxycholate [extracellular]. (reversible), encoded by SLCO1A2.
- glycolithocholate [extracellular] + GSH [cytosol] + HCO3- [cytosol] => glycolithocholate [cytosol] + GSH [extracellular] + HCO3- [extracellular]. HMR_6062, encoded by SLCO1A2.
- glycolithocholate [cytosol] + HCO3- [extracellular] + S-glutathionyl-2-4-dinitrobenzene [extracellular] => glycolithocholate [extracellular] + HCO3- [cytosol] + S-glutathionyl-2-4-dinitrobenzene [cytosol]. (reversible), encoded by SLCO1A2.
- glycolithocholate [extracellular] + HCO3- [cytosol] + S-glutathionyl-2-4-dinitrobenzene [cytosol] => glycolithocholate [cytosol] + HCO3- [extracellular] + S-glutathionyl-2-4-dinitrobenzene [extracellular]. HMR_6075, encoded by SLCO1A2.
- glycolithocholate [cytosol] + HCO3- [extracellular] + S-glutathionyl-ethacrynic acid [extracellular] => glycolithocholate [extracellular] + HCO3- [cytosol] + S-glutathionyl-ethacrynic acid [cytosol]. (reversible), encoded by SLCO1A2.
- glycolithocholate [extracellular] + HCO3- [cytosol] + S-glutathionyl-ethacrynic acid [cytosol] => glycolithocholate [cytosol] + HCO3- [extracellular] + S-glutathionyl-ethacrynic acid [extracellular]. HMR_6076, encoded by SLCO1A2.
- HCO3- [extracellular] + Na+ [extracellular] => HCO3- [cytosol] + Na+ [cytosol]. Bicarbonate Transport (Na/Hco3 Symport), encoded by SLC4A7.
- GSH [cytosol] + HCO3- [cytosol] + ursodeoxycholate [extracellular] => GSH [extracellular] + HCO3- [extracellular] + ursodeoxycholate [cytosol]. HMR_6063, encoded by SLCO1A2.
- GSH [extracellular] + HCO3- [extracellular] + tauroursodeoxycholate [cytosol] => GSH [cytosol] + HCO3- [cytosol] + tauroursodeoxycholate [extracellular]. (reversible), encoded by SLCO1A2.
- GSH [cytosol] + HCO3- [cytosol] + tauroursodeoxycholate [extracellular] => GSH [extracellular] + HCO3- [extracellular] + tauroursodeoxycholate [cytosol]. HMR_6064, encoded by SLCO1A2.
- glycoursodeoxycholate [cytosol] + GSH [extracellular] + HCO3- [extracellular] => glycoursodeoxycholate [extracellular] + GSH [cytosol] + HCO3- [cytosol]. (reversible), encoded by SLCO1A2.
- glycoursodeoxycholate [extracellular] + 2 Na+ [extracellular] => glycoursodeoxycholate [cytosol] + 2 Na+ [cytosol]. HMR_5438, encoded by SLC10A1.
- glycoursodeoxycholate [cytosol] + HCO3- [extracellular] + S-glutathionyl-2-4-dinitrobenzene [extracellular] => glycoursodeoxycholate [extracellular] + HCO3- [cytosol] + S-glutathionyl-2-4-dinitrobenzene [cytosol]. (reversible), encoded by SLCO1A2.
- glycoursodeoxycholate [extracellular] + GSH [cytosol] + HCO3- [cytosol] => glycoursodeoxycholate [cytosol] + GSH [extracellular] + HCO3- [extracellular]. HMR_6065, encoded by SLCO1A2.
- glycoursodeoxycholate [cytosol] + HCO3- [extracellular] + S-glutathionyl-ethacrynic acid [extracellular] => glycoursodeoxycholate [extracellular] + HCO3- [cytosol] + S-glutathionyl-ethacrynic acid [cytosol]. (reversible), encoded by SLCO1A2.
- glycoursodeoxycholate [extracellular] + HCO3- [cytosol] + S-glutathionyl-2-4-dinitrobenzene [cytosol] => glycoursodeoxycholate [cytosol] + HCO3- [extracellular] + S-glutathionyl-2-4-dinitrobenzene [extracellular]. HMR_6084, encoded by SLCO1A2.
- 3 HCO3- [extracellular] + Na+ [extracellular] => 3 HCO3- [cytosol] + Na+ [cytosol]. Symport of Bicarbonate and Sodium, encoded by SLC4A4 or SLC4A5.
- GSH [cytosol] + HCO3- [cytosol] + sulfoglycolithocholate [extracellular] => GSH [extracellular] + HCO3- [extracellular] + sulfoglycolithocholate [cytosol]. HMR_6066, encoded by SLCO1A2.
- GSH [extracellular] + HCO3- [extracellular] + sulfoglycolithocholate [cytosol] => GSH [cytosol] + HCO3- [cytosol] + sulfoglycolithocholate [extracellular]. (reversible), encoded by SLCO1A2.
- GSH [cytosol] + HCO3- [cytosol] + sulfotaurolithocholate [extracellular] => GSH [extracellular] + HCO3- [extracellular] + sulfotaurolithocholate [cytosol]. HMR_6067, encoded by SLCO1A2.
- GSH [extracellular] + HCO3- [extracellular] + sulfotaurolithocholate [cytosol] => GSH [cytosol] + HCO3- [cytosol] + sulfotaurolithocholate [extracellular]. (reversible), encoded by SLCO1A2.
- GSH [cytosol] + HCO3- [cytosol] + thyroxine [extracellular] => GSH [extracellular] + HCO3- [extracellular] + thyroxine [cytosol]. HMR_6097, encoded by SLCO1A2.
- GSH [extracellular] + HCO3- [extracellular] + thyroxine [cytosol] => GSH [cytosol] + HCO3- [cytosol] + thyroxine [extracellular]. (reversible), encoded by SLCO1A2.
- GSH [cytosol] + HCO3- [cytosol] + triiodothyronine [extracellular] => GSH [extracellular] + HCO3- [extracellular] + triiodothyronine [cytosol]. HMR_6099, encoded by SLCO1A2.
- GSH [extracellular] + HCO3- [extracellular] + triiodothyronine [cytosol] => GSH [cytosol] + HCO3- [cytosol] + triiodothyronine [extracellular]. (reversible), encoded by SLCO1A2.
- GSH [cytosol] + HCO3- [cytosol] + reverse triiodthyronine [extracellular] => GSH [extracellular] + HCO3- [extracellular] + reverse triiodthyronine [cytosol]. HMR_6100, encoded by SLCO1A2.
- GSH [extracellular] + HCO3- [extracellular] + reverse triiodthyronine [cytosol] => GSH [cytosol] + HCO3- [cytosol] + reverse triiodthyronine [extracellular]. (reversible), encoded by SLCO1A2.
- GSH [cytosol] + HCO3- [cytosol] + prostaglandin E2 [extracellular] => GSH [extracellular] + HCO3- [extracellular] + prostaglandin E2 [cytosol]. HMR_6102, encoded by SLCO1A2.
- GSH [extracellular] + HCO3- [extracellular] + prostaglandin E2 [cytosol] => GSH [cytosol] + HCO3- [cytosol] + prostaglandin E2 [extracellular]. (reversible), encoded by SLCO1A2.
- GSH [cytosol] + HCO3- [cytosol] + leukotriene C4 [extracellular] => GSH [extracellular] + HCO3- [extracellular] + leukotriene C4 [cytosol]. HMR_6103, encoded by SLCO1B1.
- GSH [extracellular] + HCO3- [extracellular] + leukotriene C4 [cytosol] => GSH [cytosol] + HCO3- [cytosol] + leukotriene C4 [extracellular]. (reversible), encoded by SLCO1B1.
- GSH [cytosol] + HCO3- [cytosol] + thromboxane B2 [extracellular] => GSH [extracellular] + HCO3- [extracellular] + thromboxane B2 [cytosol]. HMR_6105, encoded by SLCO1B1.
- GSH [extracellular] + HCO3- [extracellular] + thromboxane B2 [cytosol] => GSH [cytosol] + HCO3- [cytosol] + thromboxane B2 [extracellular]. (reversible), encoded by SLCO1B1.
- GSH [cytosol] + HCO3- [cytosol] + leukotriene E4 [extracellular] => GSH [extracellular] + HCO3- [extracellular] + leukotriene E4 [cytosol]. HMR_6106, encoded by SLCO1B1.
- GSH [extracellular] + HCO3- [extracellular] + leukotriene E4 [cytosol] => GSH [cytosol] + HCO3- [cytosol] + leukotriene E4 [extracellular]. (reversible), encoded by SLCO1B1.
- bilirubin-monoglucuronoside [extracellular] + GSH [cytosol] + HCO3- [cytosol] => bilirubin-monoglucuronoside [cytosol] + GSH [extracellular] + HCO3- [extracellular]. HMR_6107, encoded by SLCO1B1.
- ATP [cytosol] + bilirubin-monoglucuronoside [cytosol] + H2O [cytosol] => ADP [cytosol] + bilirubin-monoglucuronoside [extracellular] + Pi [cytosol]. HMR_8633, encoded by ABCC1.
- bilirubin-monoglucuronoside [extracellular] + glutathionyl-leukotriene C4 [cytosol] + HCO3- [cytosol] => bilirubin-monoglucuronoside [cytosol] + glutathionyl-leukotriene C4 [extracellular] + HCO3- [extracellular]. HMR_6160, encoded by SLCO1B1.
- ATP [cytosol] + bilirubin-monoglucuronoside [cytosol] + H2O [cytosol] => ADP [cytosol] + bilirubin-monoglucuronoside [extracellular] + H+ [cytosol] + Pi [cytosol]. Bilirubin Monoglucuronide Transport Mdr, encoded by ABCC1.
- bilirubin-monoglucuronoside [extracellular] + HCO3- [cytosol] + S-glutathionyl-2-4-dinitrobenzene [cytosol] => bilirubin-monoglucuronoside [cytosol] + HCO3- [extracellular] + S-glutathionyl-2-4-dinitrobenzene [extracellular]. HMR_6161, encoded by SLCO1B1.
- bilirubin-monoglucuronoside [cytosol] + GSH [extracellular] + HCO3- [extracellular] => bilirubin-monoglucuronoside [extracellular] + GSH [cytosol] + HCO3- [cytosol]. (reversible), encoded by SLCO1B1.
- bilirubin-monoglucuronoside [extracellular] + HCO3- [cytosol] + S-glutathionyl-ethacrynic acid [cytosol] => bilirubin-monoglucuronoside [cytosol] + HCO3- [extracellular] + S-glutathionyl-ethacrynic acid [extracellular]. HMR_6162, encoded by SLCO1B1.
- bilirubin-monoglucuronoside [cytosol] + glutathionyl-leukotriene C4 [extracellular] + HCO3- [extracellular] => bilirubin-monoglucuronoside [extracellular] + glutathionyl-leukotriene C4 [cytosol] + HCO3- [cytosol]. (reversible), encoded by SLCO1B1.
- bilirubin-monoglucuronoside [extracellular] + HCO3- [cytosol] => bilirubin-monoglucuronoside [cytosol] + HCO3- [extracellular]. HMR_8632, encoded by SLCO1B3 or SLCO1B1.

Subsystem: Transport, extracellular